One subsystem of AGORA2 Escherichia coli DEC11C, a genome-scale metabolic model of Escherichia coli DEC11C, version 2.01: 18 reactions and 34 genes.

1. 2-Hydroxybutyrate:NAD+ Oxidoreductase, EC 1.1.1.27
   2-Hydroxybutyrate + Nicotinamide adenine dinucleotide <-> 2-Oxobutanoate + proton + Nicotinamide adenine dinucleotide - reduced  (cytosol)
   Genes: BD61_RS05570

2. 2-Oxobutanoate formate lyase, EC 2.3.1.54
   2-Oxobutanoate + Coenzyme A -> Formate + Propanoyl-CoA  (cytosol)
   Genes: (BD61_RS04000 or BD61_RS08175 or BD61_RS20725 or BD61_RS21120) or BD61_RS08175

3. 2-Methylcitrate Synthase, EC 2.3.3.5
   Water + Oxaloacetate + Propanoyl-CoA -> 2-methylcitrate(3-) + Coenzyme A + proton  (cytosol)
   Genes: (WP_001285908.1 or BD61_RS23635) or BD61_RS03640

4. 2-methylcitrate dehydratase, EC 4.2.1.79
   2-methylcitrate(3-) -> (Z)-but-2-ene-1,2,3-tricarboxylate + Water  (cytosol)
   Genes: WP_001275861.1 or BD61_RS23630

5. 2-methylisocitrate dehydratase, EC 4.2.1.99
   (Z)-but-2-ene-1,2,3-tricarboxylate + Water -> (2S,3R)-3-hydroxybutane-1,2,3-tricarboxylate  (cytosol)

6. methylisocitrate lyase, EC 4.1.3.30
   (2S,3R)-3-hydroxybutane-1,2,3-tricarboxylate <-> Pyruvate + Succinate  (cytosol)
   Genes: BD61_RS23640 or WP_000052205.1

7. Malonyl CoA pyruvate carboxytransferase
   Malonyl-CoA + Pyruvate <-> Acetyl-CoA + Oxaloacetate  (cytosol)
   Genes: BD61_RS02450

8. S 2 Methyl 3 oxopropanoyl CoA pyruvate carboxyltransferase
   (S)-methylmalonyl-CoA(5-) + Pyruvate <-> Oxaloacetate + Propanoyl-CoA  (cytosol)
   Genes: BD61_RS02450

9. Propanoyl-CoA:acetyl-CoA C-acyltransferase
   choloyl-CoA(4-) + Propanoyl-CoA <-> 3alpha,7alpha,12alpha-trihydroxy-24-oxo-5beta-cholestan-26-oyl-CoA(4-) + Coenzyme A  (cytosol)
   Genes: BD61_RS23590 or WP_001342766.1

10. Phosphate acetyltransferase, EC 2.3.1.8
   hydrogenphosphate + Propanoyl-CoA -> Coenzyme A + Propanoyl phosphate  (cytosol)
   Genes: BD61_RS12925 or WP_000086722.1 or WP_000582985.1

11. Propionate kinase, EC 2.7.2.1
   ADP + Propanoyl phosphate <-> ATP + Propionate  (cytosol)
   Genes: (BD61_RS08170 or BD61_RS12930 or WP_000095707.1) or (BD61_RS08170 or WP_001297162.1) or (BD61_RS08170 or WP_001297162.1)

12. Acetate Coenzyme A Ligase (ADP-Forming), EC 6.2.1.13
   ATP + Coenzyme A + Propionate -> ADP + hydrogenphosphate + Propanoyl-CoA  (cytosol)
   Genes: (WP_000078239.1 or BD61_RS03340) and BD61_RS23625

13. Acetyl Coenzyme A Synthase (Propionate), EC 6.2.1.17
   ATP + Coenzyme A + Propionate -> AMP + Propanoyl-CoA + Diphosphate  (cytosol)
   Genes: BD61_RS23625

14. 3-Hydroxypropionate Dehydrogenase, EC 1.1.1.59
   3-hydroxypropionate + Nicotinamide adenine dinucleotide <-> proton + 3-oxopropanoate + Nicotinamide adenine dinucleotide - reduced  (cytosol)
   Genes: BD61_RS17235

15. 3-Oxopropanoate:NADP+ oxidoreductase (decarboxylating, CoA-acetylating)
   Coenzyme A + 3-oxopropanoate + Nicotinamide adenine dinucleotide phosphate <-> proton + Malonyl-CoA + Nicotinamide adenine dinucleotide phosphate - reduced  (cytosol)
   Genes: WP_001289165.1 or WP_000799956.1 or BD61_RS06690

16. Acetoacetyl Coenzyme A:Acetate Coa-Transferase, EC 6.2.1.16
   Acetoacetate + ATP + Coenzyme A -> Acetoacetyl-CoA + AMP + Diphosphate  (cytosol)
   Genes: unknown gene and (BD61_RS15920 or WP_001295492.1)

17. Methylmalonyl-CoA mutase, EC 5.4.99.2
   Succinyl-CoA <-> (R)-methylmalonyl-CoA(5-)  (cytosol)
   Genes: WP_000064227.1 or BD61_RS09770

18. methylmalonyl-CoA epimerase, EC 5.1.99.1
   (R)-methylmalonyl-CoA(5-) <-> (S)-methylmalonyl-CoA(5-)  (cytosol)
   Genes: WP_001323780.1

Genes: BD61_RS05570, BD61_RS17235, BD61_RS15920, WP_001295492.1, WP_000078239.1, BD61_RS03340, BD61_RS23625, BD61_RS02450, WP_001275861.1, BD61_RS23630, BD61_RS23640, WP_000052205.1, WP_001285908.1, BD61_RS23635, BD61_RS03640, WP_001323780.1, WP_000064227.1, BD61_RS09770, WP_001289165.1, WP_000799956.1, BD61_RS06690, BD61_RS04000, BD61_RS08175, BD61_RS20725, BD61_RS21120, BD61_RS08170, BD61_RS12930, WP_000095707.1, WP_001297162.1, BD61_RS23590, WP_001342766.1, BD61_RS12925, WP_000086722.1, WP_000582985.1

Subsystem: Propanoate metabolism